One subsystem of Path2Models BMID000000141039, a genome-scale metabolic model of Agrobacterium sp. (strain H13-3): 2 reactions and 7 genes.
The model assigns no subsystems; reactions are grouped by the KEGG pathway of their KEGG reaction, so a group may be only a fragment of its pathway. Arrows are two-way because the pipeline did not curate directions.

reaction | equation | compartment | EC | gene rule | PMID
L-tyrosine:2-oxoglutarate aminotransferase | 2-oxoglutarate + L-tyrosine zwitterion <=> 3-(4-hydroxyphenyl)pyruvate + L-glutamate | intracellular | 2.6.1.1, 2.6.1.5, 2.6.1.57, 2.6.1.9 | AGROH133_07677 or AGROH133_12512 or AGROH133_04997 or AGROH133_08660 or AGROH133_11937 | -
Prephenate:NAD+ oxidoreductase(decarboxylating) | prephenate + NAD(+) <=> NADH(2-) + CO(2) + 3-(4-hydroxyphenyl)pyruvate | intracellular | 1.3.1.12, 1.3.1.43, 1.3.1.52 | AGROH133_11936 or MetaCyc_GH59_3827_MONOMER | -

Genes: AGROH133_07677, AGROH133_12512, AGROH133_04997, AGROH133_08660, AGROH133_11937, AGROH133_11936, MetaCyc_GH59_3827_MONOMER

Subsystem: Novobiocin biosynthesis